One subsystem of Path2Models BMID000000141938, a genome-scale metabolic model of Parvibaculum lavamentivorans (strain DS-1 / DSM 13023 / NCIMB 13966): 3 reactions and 5 genes.
The model assigns no subsystems; reactions are grouped by the KEGG pathway of their KEGG reaction, so a group may be only a fragment of its pathway. Arrows are two-way because the pipeline did not curate directions.

- H(+) + D-alanyl-D-alanine + ADP + phosphate <=> 2 D-alanine zwitterion + ATP in the intracellular. D-alanine:D-alanine ligase (ADP-forming) (EC 6.3.2.4), encoded by Plav_2424 or MetaCyc_GHQA_2452_MONOMER.
- pyruvate + D-glutamate <=> D-alanine zwitterion + 2-oxoglutarate in the intracellular. D-Alanine:2-oxoglutarate aminotransferase (EC 2.6.1.21), encoded by Plav_3125.
- D-alanine zwitterion <=> L-alanine zwitterion in the intracellular. alanine racemase (EC 5.1.1.1), encoded by Plav_3482 or MetaCyc_GHQA_3528_MONOMER.

Subsystem: D-Alanine metabolism